AGORA2 Campylobacter jejuni subsp jejuni LMG 9872: Phenylalanine metabolism
Organism: Campylobacter jejuni subsp jejuni LMG 9872
11 reactions and 14 genes.

- D-Erythrose 4-phosphate + H2O + Phosphoenolpyruvate -> 2-Dehydro-3-deoxy-D-arabino-heptonate 7-phosphate + phosphate in the cytosol. 3-deoxy-D-arabino-heptulosonate 7-phosphate synthetase (EC 4.1.2.15), encoded by CJE89_RS05390 and unknown genes. MetaNetX MNXR1486.
- 2-Dehydro-3-deoxy-D-arabino-heptonate 7-phosphate -> 3-Dehydroquinate + phosphate in the cytosol. 3-dehydroquinate synthase (EC 4.2.3.4), encoded by CJE89_RS05685 or WP_002932874.1. MetaNetX MNXR1594.
- 3-Dehydroquinate -> 3-Dehydroshikimate + H2O in the cytosol. 3-dehydroquinate dehydratase, irreversible (EC 4.2.1.10), encoded by CJE89_RS02640 or WP_002933928.1. MetaNetX MNXR55233.
- 3-Dehydroshikimate + H+ + NADPH <-> NADP+ + Shikimate in the cytosol. shikimate dehydrogenase (EC 1.1.1.25), encoded by CJE89_RS04915 or WP_002933120.1. MetaNetX MNXR55917.
- ATP + Shikimate -> ADP + H+ + Shikimate 5-phosphate in the cytosol. shikimate kinase (EC 2.7.1.71), encoded by 889236.3.1165_1.peg. MetaNetX MNXR4842.
- Phosphoenolpyruvate + Shikimate 5-phosphate <-> 5-O-(1-Carboxyvinyl)-3-phosphoshikimate + phosphate in the cytosol. 3-phosphoshikimate 1-carboxyvinyltransferase (EC 2.5.1.19), encoded by 889236.3.1509_6.peg. MetaNetX MNXR4464.
- 5-O-(1-Carboxyvinyl)-3-phosphoshikimate -> chorismate + phosphate in the cytosol. chorismate synthase (EC 4.2.3.5), encoded by 889236.3.1436_9.peg. MetaNetX MNXR1160.
- chorismate -> Prephenate in the cytosol. chorismate mutase (EC 5.4.99.5), encoded by 889236.3.1233_10_13.peg. MetaNetX MNXR1159.
- L-Arogenate + Oxaloacetate <-> L-aspartate + Prephenate in the cytosol. L-arogenate:2-oxoglutarate aminotransferase (EC 2.6.1.57), encoded by 889236.3.1232_17_20.peg or 889236.3.1232_17_20.peg or 889236.3.1638_21.peg or 889236.3.835_21.peg. MetaNetX MNXR8691.
- H+ + Prephenate -> CO2 + H2O + keto-phenylpyruvate in the cytosol. prephenate dehydratase (EC 4.2.1.51), encoded by 889236.3.1233_10_13.peg. MetaNetX MNXR4404.
- 2-Oxoglutarate + L-phenylalanine <-> L-glutamate + keto-phenylpyruvate in the cytosol. Phenylalanine Transaminase (EC 2.6.1.1, 2.6.1.42, 2.6.1.5, 2.6.1.57, 2.6.1.58, 2.6.1.9), encoded by 889236.3.1232_17_20.peg or 889236.3.1232_17_20.peg or 889236.3.1638_21.peg or 889236.3.835_21.peg. Rhea 25155; KEGG R00694; MetaNetX MNXR102631.

Genes: 889236.3.1233_10_13.peg, 889236.3.1436_9.peg, CJE89_RS05390, CJE89_RS05685, WP_002932874.1, CJE89_RS02640, WP_002933928.1, 889236.3.1232_17_20.peg, 889236.3.1638_21.peg, 889236.3.835_21.peg, 889236.3.1509_6.peg, CJE89_RS04915, WP_002933120.1, 889236.3.1165_1.peg